Vitamins and Cofactor Biosynthesis in an organism or community that the file does not name
Subsystem of E_rectale (behzadk/ParaGEM), a genome-scale metabolic model of an organism or community that the file does not name. It holds 9 reactions and 3 genes.
The model file names no subsystems; reactions are grouped by the subsystem or pathway that their identifiers have in BiGG, VMH, KEGG or MetaCyc, so a group may be only a fragment of its pathway.

- Chorismate + H+ + IMP + Phosphoenolpyruvate → CO2 + 2 Phosphate + Pyruvate + Futalosine in the cytosol. Futalosine synthase, no gene assigned.
- H2O + Futalosine → Hypoxanthine + De-hypoxanthine futalosine in the cytosol. Futalosine hydrolase (EC 3.2.2.26), no gene assigned.
- 2 S-Adenosyl-L-methionine + 2 Flavodoxin reduced + De-hypoxanthine futalosine → 2 5'-Deoxyadenosine + 2 Flavodoxin semi oxidized + 2 L-Methionine + Cyclic de-hypoxanthine futalosine in the cytosol. Dehypoxanthinylfutalosine cyclase, no gene assigned.
- Cyclic de-hypoxanthine futalosine → 1,4-Dihydroxy-2-naphthoate + D-Glyceraldehyde in the cytosol. 1,4-dihydroxy-6-naphthoate synthase, no gene assigned.
- 4-Amino-5-hydroxymethyl-2-methylpyrimidine + CTP → 4-Amino-2-methyl-5-phosphomethylpyrimidine + CDP + H+ in the cytosol. Hydroxymethylpyrimidine kinase (CTP), encoded by CBK91579_1.
- 4-Amino-5-hydroxymethyl-2-methylpyrimidine + UTP → 4-Amino-2-methyl-5-phosphomethylpyrimidine + H+ + UDP in the cytosol. Hydroxymethylpyrimidine kinase (UTP), encoded by CBK91579_1.
- 4-Amino-5-hydroxymethyl-2-methylpyrimidine + GTP → 4-Amino-2-methyl-5-phosphomethylpyrimidine + GDP + H+ in the cytosol. Hydroxymethylpyrimidine kinase (GTP), encoded by CBK91579_1.
- 2-C-methyl-D-erythritol 2,4-cyclodiphosphate + H+ + Ferredoxin (reduced form 4:2) → 1-hydroxy-2-methyl-2-(E)-butenyl 4-diphosphate + H2O + Ferredoxin (oxidized form 4:2) in the cytosol. 2C-methyl-D-erythritol 2,4 cyclodiphosphate dehydratase, encoded by CBK90449_1.
- D-4'-Phosphopantothenate + CTP + L-Cysteine → N-((R)-4-Phosphopantothenoyl)-L-cysteine + CDP + H+ + Phosphate in the cytosol. Phosphopantothenate-cysteine ligase (EC 6.3.2.5), encoded by CBK89582_1.

Genes: CBK91579_1, CBK90449_1, CBK89582_1